Microbial metabolism in diverse environments - Neisseria musculi
KEGG pathway nmus01120
Organism: Neisseria musculi (Prokaryotes > Bacteria > Betaproteobacteria > Neisseria)
Genes are placed on KEGG's reference pathway by orthology. The organism may not use every step.
Class: Pathway map

Pentose phosphate pathway (Pentose phosphate cycle) (module M00004, complete in this genome)
(1) beta-D-Glucose 6-phosphate <=> D-Glucono-1,5-lactone 6-phosphate. beta-D-Glucose 6-phosphate + NADP+ <=> D-Glucono-1,5-lactone 6-phosphate + NADPH + H+ (R02736, EC 1.1.1.363, 1.1.1.49). Catalysed by glucose-6-phosphate 1-dehydrogenase: zwf (H7A79_0568). Alternatively: beta-D-Glucose 6-phosphate + NAD+ <=> D-Glucono-1,5-lactone 6-phosphate + NADH + H+ (R10907, EC 1.1.1.363). Catalysed by glucose-6-phosphate 1-dehydrogenase: zwf.
(2) D-Glucono-1,5-lactone 6-phosphate <=> 6-Phospho-D-gluconate. D-Glucono-1,5-lactone 6-phosphate + H2O <=> 6-Phospho-D-gluconate (R02035, EC 3.1.1.31). Catalysed by 6-phosphogluconolactonase: pgl (H7A79_0567).
(3) 6-Phospho-D-gluconate <=> D-Ribulose 5-phosphate. 6-Phospho-D-gluconate + NADP+ <=> D-Ribulose 5-phosphate + CO2 + NADPH + H+ (R01528, EC 1.1.1.44). Catalysed by 6-phosphogluconate dehydrogenase: gnd (H7A79_2156). Alternatively: 6-Phospho-D-gluconate + NAD+ <=> D-Ribulose 5-phosphate + CO2 + NADH + H+ (R10221, EC 1.1.1.343). Catalysed by 6-phosphogluconate dehydrogenase: gnd.
(4) D-Ribulose 5-phosphate <=> D-Xylulose 5-phosphate (R01529, EC 5.1.3.1). Catalysed by ribulose-phosphate 3-epimerase: rpe (H7A79_1234).
(5) From the product of step 3: D-Ribulose 5-phosphate <=> D-Ribose 5-phosphate. D-Ribose 5-phosphate <=> D-Ribulose 5-phosphate (R01056, EC 5.3.1.6). Catalysed by ribose 5-phosphate isomerase A: rpiA (H7A79_1430).
(6) D-Ribose 5-phosphate + D-Xylulose 5-phosphate <=> Sedoheptulose 7-phosphate + D-Glyceraldehyde 3-phosphate. Sedoheptulose 7-phosphate + D-Glyceraldehyde 3-phosphate <=> D-Ribose 5-phosphate + D-Xylulose 5-phosphate (R01641, EC 2.2.1.1). Catalysed by transketolase: tkt (H7A79_0857).
(7) Sedoheptulose 7-phosphate + D-Glyceraldehyde 3-phosphate <=> D-Erythrose 4-phosphate + D-Fructose 6-phosphate (R08575, EC 2.2.1.2). Catalysed by transaldolase: tal (H7A79_2757).
(8) D-Erythrose 4-phosphate + D-Xylulose 5-phosphate <=> D-Fructose 6-phosphate + D-Glyceraldehyde 3-phosphate. D-Fructose 6-phosphate + D-Glyceraldehyde 3-phosphate <=> D-Erythrose 4-phosphate + D-Xylulose 5-phosphate (R01067, EC 2.2.1.1). Catalysed by transketolase: tkt.
(9) D-Fructose 6-phosphate <=> alpha-D-Glucose 6-phosphate. alpha-D-Glucose 6-phosphate <=> D-Fructose 6-phosphate (R13199, EC 5.3.1.9). Catalysed by glucose-6-phosphate isomerase: H7A79_0564, H7A79_2516.
(10) alpha-D-Glucose 6-phosphate <=> beta-D-Glucose 6-phosphate (R02739, EC 5.3.1.9). Catalysed by glucose-6-phosphate isomerase: H7A79_0564, H7A79_2516.

Methylcitrate cycle (module M00982, complete in this genome)
(1) Oxaloacetate + Propanoyl-CoA <=> 2-Methylcitrate. 2-Methylcitrate + CoA <=> Propanoyl-CoA + Oxaloacetate + H2O (R00931, EC 2.3.3.5). Catalysed by 2-methylcitrate synthase: H7A79_1543.
(2) 2-Methylcitrate <=> 2-Methyl-trans-aconitate. 2-Methylcitrate <=> 2-Methyl-trans-aconitate + H2O (R11263, EC 4.2.1.117). Catalysed by 2-methylcitrate dehydratase (2-methyl-trans-aconitate forming): H7A79_0011.
(3) 2-Methyl-trans-aconitate <=> (Z)-But-2-ene-1,2,3-tricarboxylate (R11264, EC 5.3.3.-). Catalysed by 2-methylaconitate isomerase: H7A79_2709.
(4) (Z)-But-2-ene-1,2,3-tricarboxylate <=> (2S,3R)-3-Hydroxybutane-1,2,3-tricarboxylate. (2S,3R)-3-Hydroxybutane-1,2,3-tricarboxylate <=> (Z)-But-2-ene-1,2,3-tricarboxylate + H2O (R04425, EC 4.2.1.99). Catalysed by aconitate hydratase 2 / 2-methylisocitrate dehydratase: acnB (H7A79_2330).
(5) (2S,3R)-3-Hydroxybutane-1,2,3-tricarboxylate <=> Succinate. (2S,3R)-3-Hydroxybutane-1,2,3-tricarboxylate <=> Pyruvate + Succinate (R00409, EC 4.1.3.30). Catalysed by isocitrate/methylisocitrate lyase: H7A79_1981; methylisocitrate lyase: H7A79_1541.
(6) Succinate <=> Fumarate. Quinone + Succinate <=> Hydroquinone + Fumarate (R02164, EC 1.3.5.1). Catalysed by succinate dehydrogenase flavoprotein subunit: sdhA (H7A79_0547); succinate dehydrogenase iron-sulfur subunit: H7A79_0548; succinate dehydrogenase cytochrome b subunit: sdhC (H7A79_0545); succinate dehydrogenase membrane anchor subunit: sdhD (H7A79_0546); succinate dehydrogenase flavoprotein subunit: frdA (H7A79_0114); succinate dehydrogenase iron-sulfur subunit: H7A79_0115; succinate dehydrogenase subunit C: H7A79_0116; succinate dehydrogenase subunit D: H7A79_0117.
(7) Fumarate <=> (S)-Malate. (S)-Malate <=> Fumarate + H2O (R01082, EC 4.2.1.2). Catalysed by fumarate hydratase, class I: H7A79_2610; fumarate hydratase, class II: fumC (H7A79_2612).
(8) (S)-Malate <=> Oxaloacetate. (S)-Malate + NAD+ <=> Oxaloacetate + NADH + H+ (R00342, EC 1.1.1.37). Catalysed by malate dehydrogenase: H7A79_0544.

Entner-Doudoroff pathway, glucose-6P => glyceraldehyde-3P + pyruvate (module M00008, complete in this genome)
(1) beta-D-Glucose 6-phosphate <=> D-Glucono-1,5-lactone 6-phosphate. Reaction R02736 (zwf), as in step 1 of module M00004.
(2) D-Glucono-1,5-lactone 6-phosphate <=> 6-Phospho-D-gluconate. Reaction R02035 (pgl), as in step 2 of module M00004.
(3) 6-Phospho-D-gluconate <=> 2-Dehydro-3-deoxy-6-phospho-D-gluconate. 6-Phospho-D-gluconate <=> 2-Dehydro-3-deoxy-6-phospho-D-gluconate + H2O (R02036, EC 4.2.1.12). Catalysed by phosphogluconate dehydratase: edd (H7A79_0569).
(4) 2-Dehydro-3-deoxy-6-phospho-D-gluconate <=> D-Glyceraldehyde 3-phosphate + Pyruvate (R05605, EC 4.1.2.14). Catalysed by 2-dehydro-3-deoxyphosphogluconate aldolase / (4S)-4-hydroxy-2-oxoglutarate aldolase: eda (H7A79_0570).

Phosphate acetyltransferase-acetate kinase pathway, acetyl-CoA => acetate (module M00579, complete in this genome)
(1) Acetyl-CoA <=> Acetyl phosphate. Acetyl-CoA + Orthophosphate <=> CoA + Acetyl phosphate (R00230, EC 2.3.1.8). Catalysed by phosphate acetyltransferase: pta (H7A79_1704).
(2) Acetyl phosphate <=> Acetate. ATP + Acetate <=> ADP + Acetyl phosphate (R00315, EC 2.7.2.1). Catalysed by acetate kinase: ackA (H7A79_1054).

Reductive pentose phosphate cycle (Calvin cycle) (module M00165, partly present)
(1) CO2 + D-Ribulose 1,5-bisphosphate <=> 3-Phospho-D-glycerate. Reaction R00024. No gene is listed for this step.
(2) 3-Phospho-D-glycerate <=> 3-Phospho-D-glyceroyl phosphate. ATP + 3-Phospho-D-glycerate <=> ADP + 3-Phospho-D-glyceroyl phosphate (R01512, EC 2.7.2.3). Catalysed by phosphoglycerate kinase: H7A79_2176.
(3) 3-Phospho-D-glyceroyl phosphate <=> D-Glyceraldehyde 3-phosphate. D-Glyceraldehyde 3-phosphate + Orthophosphate + NAD+ <=> 3-Phospho-D-glyceroyl phosphate + NADH + H+ (R01061, EC 1.2.1.12). Catalysed by glyceraldehyde 3-phosphate dehydrogenase (phosphorylating): gap (H7A79_1276), gap (H7A79_2209).
(4) D-Glyceraldehyde 3-phosphate <=> Glycerone phosphate (R01015, EC 5.3.1.1). Catalysed by triosephosphate isomerase (TIM): tpiA (H7A79_1760).
(5) D-Glyceraldehyde 3-phosphate + Glycerone phosphate <=> D-Fructose 1,6-bisphosphate. D-Fructose 1,6-bisphosphate <=> Glycerone phosphate + D-Glyceraldehyde 3-phosphate (R01068, EC 4.1.2.13). Catalysed by fructose-bisphosphate aldolase, class II: fba (H7A79_1851).
(6) D-Fructose 1,6-bisphosphate <=> D-Fructose 6-phosphate. D-Fructose 1,6-bisphosphate + H2O <=> D-Fructose 6-phosphate + Orthophosphate (R00762, EC 3.1.3.11). Catalysed by fructose-1,6-bisphosphatase I: H7A79_0299.
(7) D-Fructose 6-phosphate + D-Glyceraldehyde 3-phosphate <=> D-Erythrose 4-phosphate + D-Xylulose 5-phosphate. Reaction R01067 (tkt), as in step 8 of module M00004.
(8) D-Erythrose 4-phosphate + Glycerone phosphate <=> Sedoheptulose 1,7-bisphosphate. Sedoheptulose 1,7-bisphosphate <=> Glycerone phosphate + D-Erythrose 4-phosphate (R01829, EC 4.1.2.13). Catalysed by fructose-bisphosphate aldolase, class II: fba.
(9) From the product of step 7: D-Erythrose 4-phosphate + D-Fructose 6-phosphate <=> Sedoheptulose 7-phosphate + D-Glyceraldehyde 3-phosphate. Reaction R08575 (tal), as in step 7 of module M00004.
(10) From the product of step 8: Sedoheptulose 1,7-bisphosphate <=> Sedoheptulose 7-phosphate. Reaction R01845. No gene is listed for this step.
(11) Sedoheptulose 7-phosphate + D-Glyceraldehyde 3-phosphate <=> D-Ribose 5-phosphate + D-Xylulose 5-phosphate. Reaction R01641 (tkt), as in step 6 of module M00004.
(12) D-Ribose 5-phosphate <=> D-Ribulose 5-phosphate. Reaction R01056 (rpiA), as in step 5 of module M00004.
(13) From the product of step 11: D-Xylulose 5-phosphate <=> D-Ribulose 5-phosphate. Reaction R01529 (rpe), as in step 4 of module M00004.
(14) D-Ribulose 5-phosphate <=> D-Ribulose 1,5-bisphosphate. Reaction R01523. No gene is listed for this step.

Reductive citrate cycle (Arnon-Buchanan cycle) (module M00173, partly present)
(1) Acetyl-CoA <=> Pyruvate. Reaction R01196 or R10866. No gene is listed for this step.
(2) Pyruvate <=> Phosphoenolpyruvate. ATP + Pyruvate + H2O <=> AMP + Phosphoenolpyruvate + Orthophosphate (R00199, EC 2.7.9.2). Catalysed by pyruvate, water dikinase: ppsA (H7A79_1674).
(3) Phosphoenolpyruvate <=> Oxaloacetate. Orthophosphate + Oxaloacetate <=> H2O + Phosphoenolpyruvate + CO2 (R00345, EC 4.1.1.31). Catalysed by phosphoenolpyruvate carboxylase: H7A79_1535.
(4) Oxaloacetate <=> (S)-Malate. Reaction R00342 (H7A79_0544), as in step 8 of module M00982.
(5) (S)-Malate <=> Fumarate. Reaction R01082 (H7A79_2610, fumC), as in step 7 of module M00982.
(6) Fumarate <=> Succinate. Reaction R02164 (sdhA, H7A79_0548, sdhC, sdhD, frdA, H7A79_0115, H7A79_0116, H7A79_0117), as in step 6 of module M00982.
(7) Succinate <=> Succinyl-CoA. Reaction R00405. No gene is listed for this step.
(8) Succinyl-CoA <=> 2-Oxoglutarate. Reaction R01197. No gene is listed for this step.
(9) 2-Oxoglutarate <=> Isocitrate. Isocitrate + NADP+ <=> 2-Oxoglutarate + CO2 + NADPH + H+ (R00267, EC 1.1.1.42). Catalysed by isocitrate dehydrogenase: icd (H7A79_1058).
(10) Isocitrate <=> cis-Aconitate. Isocitrate <=> cis-Aconitate + H2O (R01900, EC 4.2.1.3). Catalysed by aconitate hydratase 2 / 2-methylisocitrate dehydratase: acnB.
(11) cis-Aconitate <=> Citrate. Citrate <=> cis-Aconitate + H2O (R01325, EC 4.2.1.3). Catalysed by aconitate hydratase 2 / 2-methylisocitrate dehydratase: acnB.
(12) Citrate <=> (3S)-Citryl-CoA. Reaction R01322. No gene is listed for this step.
(13) (3S)-Citryl-CoA <=> Oxaloacetate + Acetyl-CoA. Reaction R00354. No gene is listed for this step.

Formaldehyde assimilation, serine pathway (module M00346, partly present)
(1) Glycine <=> L-Serine. 5,10-Methylenetetrahydrofolate + Glycine + H2O <=> Tetrahydrofolate + L-Serine (R00945, EC 2.1.2.1). Catalysed by glycine hydroxymethyltransferase: H7A79_0107.
(2) L-Serine <=> Hydroxypyruvate. Reaction R00588. No gene is listed for this step.
(3) Hydroxypyruvate <=> D-Glycerate. D-Glycerate + NAD+ <=> Hydroxypyruvate + NADH + H+ (R01388, EC 1.1.1.29). Catalysed by glycerate dehydrogenase: H7A79_2128.
(4) D-Glycerate <=> 2-Phospho-D-glycerate. D-Glycerate + ATP <=> 2-Phospho-D-glycerate + ADP (R08572, EC 2.7.1.165). Catalysed by glycerate 2-kinase: H7A79_2525.
(5) 2-Phospho-D-glycerate <=> Phosphoenolpyruvate. 2-Phospho-D-glycerate <=> Phosphoenolpyruvate + H2O (R00658, EC 4.2.1.11). Catalysed by enolase 1/2/3: eno (H7A79_1521).
(6) Phosphoenolpyruvate <=> Oxaloacetate. Reaction R00345 (H7A79_1535), as in step 3 of module M00173.
(7) Oxaloacetate <=> (S)-Malate. Reaction R00342 (H7A79_0544), as in step 8 of module M00982.
(8) (S)-Malate <=> L-Malyl-CoA. Reaction R01256. No gene is listed for this step.
(9) L-Malyl-CoA <=> Glyoxylate. Reaction R00473. No gene is listed for this step.
(10) Glyoxylate <=> Glycine. Reaction R00588. No gene is listed for this step.

Denitrification, nitrate => nitrogen (module M00529, partly present)
(1) Nitrate <=> Nitrite. Reaction R00798. No gene is listed for this step.
(2) Nitrite <=> Nitric oxide. Nitric oxide + H2O + Ferricytochrome c <=> Nitrite + Ferrocytochrome c + H+ (R00783, EC 1.7.2.1). Catalysed by nitrite reductase (NO-forming): nirK (H7A79_0120). Alternatively: Nitric oxide + H2O + Oxidized azurin <=> Nitrite + Reduced azurin + H+ (R00785, EC 1.7.2.1). Catalysed by nitrite reductase (NO-forming): nirK.
(3) Nitric oxide <=> Nitrous oxide. 2 Nitric oxide + 2 Ferrocytochrome c + 2 H+ <=> Nitrous oxide + 2 Ferricytochrome c + H2O (R00294, EC 1.7.2.5). Catalysed by nitric oxide reductase subunit B: H7A79_0121.
(4) Nitrous oxide <=> Nitrogen. Nitrogen + 2 Ferricytochrome c + H2O <=> Nitrous oxide + 2 Ferrocytochrome c + 2 H+ (R02804, EC 1.7.2.4). Catalysed by nitrous-oxide reductase: nosZ (H7A79_0081).

Further reactions
* Acetyl-CoA <=> Malonyl-CoA. ATP + Acetyl-CoA + HCO3- <=> ADP + Orthophosphate + Malonyl-CoA (R00742, EC 6.4.1.2). Catalysed by acetyl-CoA carboxylase, biotin carboxylase subunit: accC (H7A79_1936); acetyl-CoA carboxylase carboxyl transferase subunit alpha: accA (H7A79_1323); acetyl-CoA carboxylase carboxyl transferase subunit beta: accD (H7A79_2459); acetyl-CoA carboxylase biotin carboxyl carrier protein: accB (H7A79_1937).
* Acetaldehyde <=> Acetyl-CoA. Acetaldehyde + CoA + NAD+ <=> Acetyl-CoA + NADH + H+ (R00228, EC 1.2.1.10). Catalysed by acetaldehyde dehydrogenase / alcohol dehydrogenase: H7A79_0951.
* Oxaloacetate + Acetyl-CoA <=> Citrate. Citrate + CoA <=> Acetyl-CoA + H2O + Oxaloacetate (R00351, EC 2.3.3.1, 2.3.3.5). Catalysed by citrate synthase: gltA (H7A79_0550); 2-methylcitrate synthase: H7A79_1543.
* Isocitrate <=> Oxalosuccinate. Isocitrate + NADP+ <=> Oxalosuccinate + NADPH + H+ (R01899, EC 1.1.1.42). Catalysed by isocitrate dehydrogenase: icd.
* Oxalosuccinate <=> 2-Oxoglutarate. Oxalosuccinate <=> 2-Oxoglutarate + CO2 (R00268, EC 1.1.1.42). Catalysed by isocitrate dehydrogenase: icd.
* 2-Oxoglutarate <=> L-Glutamate. L-Glutamate + NADP+ + H2O <=> 2-Oxoglutarate + Ammonia + NADPH + H+ (R00248, EC 1.4.1.4). Catalysed by glutamate dehydrogenase (NADP+): H7A79_0606.
* 5-Oxopentanoate <=> Glutarate. 5-Oxopentanoate + NAD+ + H2O <=> Glutarate + NADH + H+ (R02401, EC 1.2.1.20). Catalysed by succinate-semialdehyde dehydrogenase / glutarate-semialdehyde dehydrogenase: H7A79_1294.
* L-Lysine <=> D-Lysine (R00460, EC 5.1.1.10). Catalysed by amino-acid racemase: H7A79_1942.
* Formate + Tetrahydrofolate <=> 10-Formyltetrahydrofolate. Tetrahydrofolate + Formate + ATP <=> ADP + Orthophosphate + 10-Formyltetrahydrofolate (R00943, EC 6.3.4.3). Catalysed by formate--tetrahydrofolate ligase: H7A79_0907.
* 10-Formyltetrahydrofolate <=> 5,10-Methenyltetrahydrofolate. 5,10-Methenyltetrahydrofolate + H2O <=> 10-Formyltetrahydrofolate + H+ (R01655, EC 3.5.4.9). Catalysed by methylenetetrahydrofolate dehydrogenase (NADP+) / methenyltetrahydrofolate cyclohydrolase: H7A79_1756.
* 5,10-Methenyltetrahydrofolate <=> 5,10-Methylenetetrahydrofolate. 5,10-Methylenetetrahydrofolate + NADP+ <=> 5,10-Methenyltetrahydrofolate + NADPH (R01220, EC 1.5.1.5). Catalysed by methylenetetrahydrofolate dehydrogenase (NADP+) / methenyltetrahydrofolate cyclohydrolase: H7A79_1756.
* 5,10-Methylenetetrahydrofolate <=> 5-Methyltetrahydrofolate. 5-Methyltetrahydrofolate + NAD+ <=> 5,10-Methylenetetrahydrofolate + NADH + H+ (R07168, EC 1.5.1.54). Catalysed by methylenetetrahydrofolate reductase (NADH): metF (H7A79_0031).
* (2R)-3-Sulfolactate <=> 3-Sulfopyruvate. (2R)-3-Sulfolactate + NAD+ <=> 3-Sulfopyruvate + NADH + H+ (R07136, EC 1.1.1.37). Catalysed by malate dehydrogenase: H7A79_0544.
* L-Aspartate <=> 4-Phospho-L-aspartate. ATP + L-Aspartate <=> ADP + 4-Phospho-L-aspartate (R00480, EC 2.7.2.4). Catalysed by aspartate kinase: H7A79_0696.
* 4-Phospho-L-aspartate <=> L-Aspartate 4-semialdehyde. L-Aspartate 4-semialdehyde + Orthophosphate + NADP+ <=> 4-Phospho-L-aspartate + NADPH + H+ (R02291, EC 1.2.1.11). Catalysed by aspartate-semialdehyde dehydrogenase: asd (H7A79_2271).
* (S)-Malate <=> Pyruvate + CO2. (S)-Malate + NADP+ <=> Pyruvate + CO2 + NADPH + H+ (R00216, EC 1.1.1.40). Catalysed by malate dehydrogenase (oxaloacetate-decarboxylating)(NADP+): H7A79_0451.
* Acetaldehyde <=> Acetate. Acetaldehyde + NAD+ + H2O <=> Acetate + NADH + H+ (R00710, EC 1.2.1.3). Catalysed by aldehyde dehydrogenase (NAD+): H7A79_2108.
* Glycolate <=> Glyoxylate. Glycolate + NAD+ <=> Glyoxylate + NADH + H+ (R00717, EC 1.1.1.29). Catalysed by glycerate dehydrogenase: H7A79_2128.
* Succinate <=> Succinyl-CoA. Succinyl-CoA + Acetate <=> Acetyl-CoA + Succinate (R10343, EC 2.8.3.18). Catalysed by succinyl-CoA:acetate CoA-transferase: H7A79_1424.
* (S)-Malate <=> Glyoxylate. (S)-Malate + CoA <=> Acetyl-CoA + H2O + Glyoxylate (R00472, EC 2.3.3.9). Catalysed by malate synthase: glcB (H7A79_0193).
* Pyruvate <=> Phosphoenolpyruvate. ATP + Pyruvate <=> ADP + Phosphoenolpyruvate (R00200, EC 2.7.1.40). Catalysed by pyruvate kinase: pyk (H7A79_2018).
* Pyruvate <=> Acetyl-CoA. Pyruvate + CoA + NAD+ <=> Acetyl-CoA + CO2 + NADH + H+ (R00209, EC 1.2.1.104). Catalysed by pyruvate dehydrogenase E1 component: aceE (H7A79_0123); dihydrolipoyl dehydrogenase: lpdA (H7A79_0126), H7A79_0365, lpdA (H7A79_0554); pyruvate dehydrogenase E2 component (dihydrolipoyllysine-residue acetyltransferase): aceF (H7A79_0124).
* Pyruvate <=> Acetyl-CoA. Acetyl-CoA + Formate <=> CoA + Pyruvate (R00212, EC 2.3.1.54). Catalysed by formate C-acetyltransferase: pflB (H7A79_0238).
* Succinate semialdehyde <=> Succinate. Succinate semialdehyde + NAD+ + H2O <=> Succinate + NADH + H+ (R00713, EC 1.2.1.16, 1.2.1.24). Catalysed by succinate-semialdehyde dehydrogenase / glutarate-semialdehyde dehydrogenase: H7A79_1294; succinate-semialdehyde dehydrogenase: H7A79_0531.
* Succinate semialdehyde <=> Succinate. Succinate semialdehyde + NADP+ + H2O <=> Succinate + NADPH + H+ (R00714, EC 1.2.1.16, 1.2.1.79). Catalysed by succinate-semialdehyde dehydrogenase / glutarate-semialdehyde dehydrogenase: H7A79_1294; succinate-semialdehyde dehydrogenase: H7A79_0531.
* 2-Oxoglutarate <=> Succinyl-CoA. 2-Oxoglutarate + CoA + NAD+ <=> Succinyl-CoA + CO2 + NADH + H+ (R08549, EC 1.2.1.105). Catalysed by 2-oxoglutarate dehydrogenase E1 component: sucA (H7A79_0551); dihydrolipoyl dehydrogenase: lpdA, H7A79_0365; 2-oxoglutarate dehydrogenase E2 component (dihydrolipoamide succinyltransferase): sucB (H7A79_0552).
* L-Glutamate <=> L-Glutamyl-tRNA(Glu). tRNA(Glu) + L-Glutamate + ATP <=> L-Glutamyl-tRNA(Glu) + Diphosphate + AMP (R05578, EC 6.1.1.17). Catalysed by glutamyl-tRNA synthetase: gltX (H7A79_2126).
* L-Glutamyl-tRNA(Glu) <=> (S)-4-Amino-5-oxopentanoate. L-Glutamyl-tRNA(Glu) + NADPH + H+ <=> (S)-4-Amino-5-oxopentanoate + tRNA(Glu) + NADP+ (R04109, EC 1.2.1.70). Catalysed by glutamyl-tRNA reductase: hemA (H7A79_0685).
* (S)-4-Amino-5-oxopentanoate <=> 5-Aminolevulinate. 5-Aminolevulinate <=> (S)-4-Amino-5-oxopentanoate (R02272, EC 5.4.3.8). Catalysed by glutamate-1-semialdehyde 2,1-aminomutase: hemL (H7A79_0828).
* 5-Aminolevulinate <=> Porphobilinogen. 2 5-Aminolevulinate <=> Porphobilinogen + 2 H2O (R00036, EC 4.2.1.24). Catalysed by porphobilinogen synthase: H7A79_0593.
* Porphobilinogen <=> Hydroxymethylbilane. 4 Porphobilinogen + H2O <=> Hydroxymethylbilane + 4 Ammonia (R00084, EC 2.5.1.61). Catalysed by hydroxymethylbilane synthase: hemC (H7A79_2350).
* Hydroxymethylbilane <=> Uroporphyrinogen III. Hydroxymethylbilane <=> Uroporphyrinogen III + H2O (R03165, EC 4.2.1.75). Catalysed by uroporphyrinogen-III synthase: H7A79_0453.
* Uroporphyrinogen III <=> Precorrin 2. 2 S-Adenosyl-L-methionine + Uroporphyrinogen III <=> 2 S-Adenosyl-L-homocysteine + Precorrin 2 (R03194, EC 2.1.1.107). Catalysed by uroporphyrin-III C-methyltransferase: H7A79_0454.
* Isocitrate <=> Glyoxylate. Isocitrate <=> Succinate + Glyoxylate (R00479, EC 4.1.3.1). Catalysed by isocitrate/methylisocitrate lyase: H7A79_1981.
* D-Ribose 5-phosphate <=> 5-Phospho-alpha-D-ribose 1-diphosphate. ATP + D-Ribose 5-phosphate <=> AMP + 5-Phospho-alpha-D-ribose 1-diphosphate (R01049, EC 2.7.6.1). Catalysed by ribose-phosphate pyrophosphokinase: prs (H7A79_1407).
* L-Serine <=> O-Acetyl-L-serine. L-Serine + Acetyl-CoA <=> O-Acetyl-L-serine + CoA (R00586, EC 2.3.1.30). Catalysed by serine O-acetyltransferase: cysE (H7A79_2023).
* Hydrogen sulfide + O-Acetyl-L-serine <=> Acetate + L-Cysteine. O-Acetyl-L-serine + Hydrogen sulfide <=> L-Cysteine + Acetate (R00897, EC 2.5.1.47). Catalysed by cysteine synthase: cysK (H7A79_0541).
* L-Serine <=> 5,10-Methylenetetrahydromethanopterin. L-Serine + 5,6,7,8-Tetrahydromethanopterin <=> 5,10-Methylenetetrahydromethanopterin + Glycine + H2O (R09099, EC 2.1.2.1). Catalysed by glycine hydroxymethyltransferase: H7A79_0107.
* 2-Phospho-D-glycerate <=> 3-Phospho-D-glycerate (R01518, EC 5.4.2.11). Catalysed by 2,3-bisphosphoglycerate-dependent phosphoglycerate mutase: H7A79_1853.
* alpha-D-Glucose 6-phosphate <=> beta-D-Fructose 6-phosphate (R02740, EC 5.3.1.9). Catalysed by glucose-6-phosphate isomerase: H7A79_0564, H7A79_2516.
* 4-Hydroxybenzoate <=> Phenol. 4-Hydroxybenzoate <=> Phenol + CO2 (R01238, EC 4.1.1.61). Catalysed by flavin prenyltransferase: H7A79_0424.
* S-Formylglutathione <=> Formate. S-Formylglutathione + H2O <=> Formate + Glutathione (R00527, EC 3.1.2.12). Catalysed by S-formylglutathione hydrolase: H7A79_0608.
* D-Gluconic acid <=> 6-Phospho-D-gluconate. ATP + D-Gluconic acid <=> ADP + 6-Phospho-D-gluconate (R01737, EC 2.7.1.12). Catalysed by gluconokinase: H7A79_1574.
* L-Aspartate 4-semialdehyde <=> (2S,4S)-4-Hydroxy-2,3,4,5-tetrahydrodipicolinate. L-Aspartate 4-semialdehyde + Pyruvate <=> (2S,4S)-4-Hydroxy-2,3,4,5-tetrahydrodipicolinate + H2O (R10147, EC 4.3.3.7). Catalysed by 4-hydroxy-tetrahydrodipicolinate synthase: dapA (H7A79_1934).
* Ammonia <=> L-Glutamine. ATP + L-Glutamate + Ammonia <=> ADP + Orthophosphate + L-Glutamine (R00253, EC 6.3.1.2). Catalysed by glutamine synthetase: glnA (H7A79_2333).
* O-Succinyl-L-homoserine + Hydrogen sulfide <=> L-Homocysteine + Succinate (R01288, EC 2.5.1.-). Catalysed by O-succinylhomoserine sulfhydrylase: metZ (H7A79_0279).
* Thiosulfate <=> Sulfite. Thiosulfate + Cyanide ion <=> Sulfite + Thiocyanate (R01931, EC 2.8.1.1). Catalysed by thiosulfate sulfurtransferase: H7A79_0158.
* D-Glucose 1-phosphate <=> UDP-glucose. UTP + D-Glucose 1-phosphate <=> Diphosphate + UDP-glucose (R00289, EC 2.7.7.9). Catalysed by UTP--glucose-1-phosphate uridylyltransferase: galU (H7A79_0357).
* O-Phospho-L-serine <=> L-Serine. O-Phospho-L-serine + H2O <=> L-Serine + Orthophosphate (R00582, EC 3.1.3.3). Catalysed by phosphoserine phosphatase: serB (H7A79_0559).
* (R)-Lactate <=> Pyruvate. (R)-Lactate + NAD+ <=> Pyruvate + NADH + H+ (R00704, EC 1.1.1.28). Catalysed by D-lactate dehydrogenase (quinone): H7A79_1419.
* Ethanol <=> Acetaldehyde. Ethanol + NADP+ <=> Acetaldehyde + NADPH + H+ (R00746, EC 1.1.1.2). Catalysed by alcohol dehydrogenase (NADP+): H7A79_1423.
* Ethanol <=> Acetaldehyde. Ethanol + NAD+ <=> Acetaldehyde + NADH + H+ (R00754, EC 1.1.1.1). Catalysed by acetaldehyde dehydrogenase / alcohol dehydrogenase: H7A79_0951; alcohol dehydrogenase, propanol-preferring: H7A79_0379.
* D-Fructose 1-phosphate <=> Glycerone phosphate. D-Fructose 1-phosphate <=> Glycerone phosphate + D-Glyceraldehyde (R02568, EC 4.1.2.13). Catalysed by fructose-bisphosphate aldolase, class II: fba.
* alpha-D-Glucose <=> beta-D-Glucose (R01602, EC 5.1.3.3). Catalysed by aldose 1-epimerase: H7A79_1165.
* beta-D-Glucose <=> beta-D-Glucose 6-phosphate. ATP + beta-D-Glucose <=> ADP + beta-D-Glucose 6-phosphate (R01600, EC 2.7.1.2). Catalysed by glucokinase: glk (H7A79_0566).
* alpha-D-Glucose <=> alpha-D-Glucose 6-phosphate. ATP + alpha-D-Glucose <=> ADP + alpha-D-Glucose 6-phosphate (R01786, EC 2.7.1.2). Catalysed by glucokinase: glk.
* D-Glucose 1-phosphate <=> alpha-D-Glucose 6-phosphate (R00959, EC 5.4.2.2). Catalysed by phosphomannomutase / phosphoglucomutase: H7A79_0309.
* Butanal <=> Butanoyl-CoA. Butanal + CoA + NAD+ <=> Butanoyl-CoA + NADH + H+ (R01172, EC 1.2.1.10). Catalysed by acetaldehyde dehydrogenase / alcohol dehydrogenase: H7A79_0951.
* Pyridoxamine <=> Pyridoxal. Pyridoxamine + H2O + Oxygen <=> Pyridoxal + Ammonia + Hydrogen peroxide (R01710, EC 1.4.3.5). Catalysed by pyridoxamine 5'-phosphate oxidase: pdxH (H7A79_1195).
* Pyridoxine <=> Pyridoxal. Pyridoxine + Oxygen <=> Pyridoxal + Hydrogen peroxide (R01711, EC 1.4.3.5). Catalysed by pyridoxamine 5'-phosphate oxidase: pdxH.
* L-Homoserine <=> O-Phospho-L-homoserine. ATP + L-Homoserine <=> ADP + O-Phospho-L-homoserine (R01771, EC 2.7.1.39). Catalysed by homoserine kinase type II: thrB (H7A79_2402).
* O-Phospho-L-homoserine <=> L-Threonine. O-Phospho-L-homoserine + H2O <=> L-Threonine + Orthophosphate (R01466, EC 4.2.3.1). Catalysed by threonine synthase: thrC (H7A79_0946).
* L-Threonine <=> Glycine. L-Threonine <=> Glycine + Acetaldehyde (R00751, EC 4.1.2.48). Catalysed by threonine aldolase: H7A79_2139.
* L-Homoserine <=> L-Aspartate 4-semialdehyde. L-Homoserine + NAD+ <=> L-Aspartate 4-semialdehyde + NADH + H+ (R01773, EC 1.1.1.3). Catalysed by homoserine dehydrogenase: H7A79_0291.
* L-Homoserine <=> L-Aspartate 4-semialdehyde. L-Homoserine + NADP+ <=> L-Aspartate 4-semialdehyde + NADPH + H+ (R01775, EC 1.1.1.3). Catalysed by homoserine dehydrogenase: H7A79_0291.
* L-Homoserine <=> O-Succinyl-L-homoserine. Succinyl-CoA + L-Homoserine <=> CoA + O-Succinyl-L-homoserine (R01777, EC 2.3.1.46). Catalysed by homoserine O-acetyltransferase/O-succinyltransferase: metX (H7A79_1479).
* (S)-Lactate <=> Pyruvate. (S)-Lactate + NAD+ <=> Pyruvate + NADH + H+ (R00703, EC 1.1.1.27). Catalysed by L-lactate dehydrogenase: H7A79_1879.
* 4-Hydroxyphenylacetate <=> 3,4-Dihydroxyphenylacetate. 4-Hydroxyphenylacetate + Oxygen + NADH + H+ <=> 3,4-Dihydroxyphenylacetate + NAD+ + H2O (R02698, EC 1.14.14.9). Catalysed by flavin reductase (NADH): hpaC (H7A79_1714).
* N-Succinyl-LL-2,6-diaminoheptanedioate <=> LL-2,6-Diaminoheptanedioate. N-Succinyl-LL-2,6-diaminoheptanedioate + H2O <=> Succinate + LL-2,6-Diaminoheptanedioate (R02734, EC 3.5.1.18). Catalysed by succinyl-diaminopimelate desuccinylase: dapE (H7A79_1563).
* LL-2,6-Diaminoheptanedioate <=> meso-2,6-Diaminoheptanedioate (R02735, EC 5.1.1.7). Catalysed by diaminopimelate epimerase: dapF (H7A79_0538).
* meso-2,6-Diaminoheptanedioate <=> L-Lysine. meso-2,6-Diaminoheptanedioate <=> L-Lysine + CO2 (R00451, EC 4.1.1.20). Catalysed by diaminopimelate decarboxylase: lysA (H7A79_1871).
* O-Phospho-L-serine <=> 3-Phosphonooxypyruvate. O-Phospho-L-serine + 2-Oxoglutarate <=> 3-Phosphonooxypyruvate + L-Glutamate (R04173, EC 2.6.1.52). Catalysed by phosphoserine aminotransferase: serC (H7A79_1548).
* 2,3,4,5-Tetrahydrodipicolinate <=> (2S,4S)-4-Hydroxy-2,3,4,5-tetrahydrodipicolinate. 2,3,4,5-Tetrahydrodipicolinate + NAD+ + H2O <=> (2S,4S)-4-Hydroxy-2,3,4,5-tetrahydrodipicolinate + NADH + H+ (R04198, EC 1.17.1.8). Catalysed by 4-hydroxy-tetrahydrodipicolinate reductase: dapB (H7A79_1550).
* 2,3,4,5-Tetrahydrodipicolinate <=> (2S,4S)-4-Hydroxy-2,3,4,5-tetrahydrodipicolinate. 2,3,4,5-Tetrahydrodipicolinate + NADP+ + H2O <=> (2S,4S)-4-Hydroxy-2,3,4,5-tetrahydrodipicolinate + NADPH + H+ (R04199, EC 1.17.1.8). Catalysed by 4-hydroxy-tetrahydrodipicolinate reductase: dapB.
* 2,3,4,5-Tetrahydrodipicolinate <=> N-Succinyl-2-L-amino-6-oxoheptanedioate. Succinyl-CoA + 2,3,4,5-Tetrahydrodipicolinate + H2O <=> CoA + N-Succinyl-2-L-amino-6-oxoheptanedioate (R04365, EC 2.3.1.117). Catalysed by 2,3,4,5-tetrahydropyridine-2,6-dicarboxylate N-succinyltransferase: dapD (H7A79_1554).
* N-Succinyl-LL-2,6-diaminoheptanedioate <=> N-Succinyl-2-L-amino-6-oxoheptanedioate. N-Succinyl-LL-2,6-diaminoheptanedioate + 2-Oxoglutarate <=> N-Succinyl-2-L-amino-6-oxoheptanedioate + L-Glutamate (R04475, EC 2.6.1.17). Catalysed by N-succinyldiaminopimelate aminotransferase: dapC (H7A79_1477).
* Chloroacetaldehyde <=> Chloroacetic acid. Chloroacetaldehyde + NAD+ + H2O <=> Chloroacetic acid + NADH + H+ (R05286, EC 1.2.1.3). Catalysed by aldehyde dehydrogenase (NAD+): H7A79_2108.
* trans-3-Chloro-2-propene-1-ol <=> trans-3-Chloroallyl aldehyde. trans-3-Chloro-2-propene-1-ol + NAD+ <=> trans-3-Chloroallyl aldehyde + NADH + H+ (R05233, EC 1.1.1.1). Catalysed by acetaldehyde dehydrogenase / alcohol dehydrogenase: H7A79_0951; alcohol dehydrogenase, propanol-preferring: H7A79_0379.
* trans-3-Chloroallyl aldehyde <=> trans-3-Chloroacrylic acid. trans-3-Chloroallyl aldehyde + H2O <=> trans-3-Chloroacrylic acid + 2 H+ (R05237, EC 1.2.1.3). Catalysed by aldehyde dehydrogenase (NAD+): H7A79_2108.
* cis-3-Chloro-2-propene-1-ol <=> cis-3-Chloroallyl aldehyde. cis-3-Chloro-2-propene-1-ol + NAD+ <=> cis-3-Chloroallyl aldehyde + NADH + H+ (R05234, EC 1.1.1.1). Catalysed by acetaldehyde dehydrogenase / alcohol dehydrogenase: H7A79_0951; alcohol dehydrogenase, propanol-preferring: H7A79_0379.
* cis-3-Chloroallyl aldehyde <=> cis-3-Chloroacrylic acid. cis-3-Chloroallyl aldehyde + H2O <=> cis-3-Chloroacrylic acid + 2 H+ (R05238, EC 1.2.1.3). Catalysed by aldehyde dehydrogenase (NAD+): H7A79_2108.
* 1-Hydroxymethylnaphthalene <=> 1-Naphthaldehyde. 1-Hydroxymethylnaphthalene + NAD+ <=> 1-Naphthaldehyde + NADH + H+ (R06917, EC 1.1.1.1). Catalysed by acetaldehyde dehydrogenase / alcohol dehydrogenase: H7A79_0951; alcohol dehydrogenase, propanol-preferring: H7A79_0379.
* (2-Naphthyl)methanol <=> 2-Naphthaldehyde. (2-Naphthyl)methanol + NAD+ <=> 2-Naphthaldehyde + NADH + H+ (R06927, EC 1.1.1.1). Catalysed by acetaldehyde dehydrogenase / alcohol dehydrogenase: H7A79_0951; alcohol dehydrogenase, propanol-preferring: H7A79_0379.
* (R)-Lactate <=> Methylglyoxal. (R)-Lactate <=> Methylglyoxal + H2O (R09796, EC 4.2.1.130). Catalysed by D-lactate dehydratase / protein deglycase: H7A79_1958.

Other genes on the map
* fdx (H7A79_1162): ferredoxin 2Fe-2S type ISC system [K04755]

Modules complete in this genome
* Pentose phosphate pathway (Pentose phosphate cycle) (M00004)
* Pentose phosphate pathway, oxidative phase, glucose-6P => ribulose-5P (M00006)
* Pentose phosphate pathway, non-oxidative phase, fructose-6P => ribose-5P (M00007)
* Entner-Doudoroff pathway, glucose-6P => glyceraldehyde-3P + pyruvate (M00008)
* Phosphate acetyltransferase-acetate kinase pathway, acetyl-CoA => acetate (M00579)
* CAM (Crassulacean acid metabolism), dark (M00168)
* Methylcitrate cycle (M00982)
